A KEGG organism pathway
Organism: Salmonella enterica subsp. enterica serovar Enteritidis EC20090135 (Prokaryotes > Bacteria > Enterobacteria > Salmonella)
The steps and any description are KEGG's general ones. This genome's genes are matched to them by orthology.

## Reactions
* 1D-myo-Inositol 3-phosphate => myo-Inositol. 1D-myo-Inositol 3-phosphate + H2O <=> myo-Inositol + Orthophosphate (R01187, EC 3.1.3.25). Catalysed by myo-inositol-1(or 4)-monophosphatase: AU38_12800.
* Inositol 1-phosphate => myo-Inositol. Inositol 1-phosphate + H2O <=> myo-Inositol + Orthophosphate (R01185, EC 3.1.3.25). Catalysed by myo-inositol-1(or 4)-monophosphatase: AU38_12800.
* Glycerone phosphate => D-Glyceraldehyde 3-phosphate. D-Glyceraldehyde 3-phosphate <=> Glycerone phosphate (R01015, EC 5.3.1.1). Catalysed by triosephosphate isomerase (TIM): AU38_20010.
* myo-Inositol 4-phosphate => myo-Inositol. myo-Inositol 4-phosphate + H2O <=> myo-Inositol + Orthophosphate (R01186, EC 3.1.3.25). Catalysed by myo-inositol-1(or 4)-monophosphatase: AU38_12800.

This pathway is Inositol phosphate metabolism - Salmonella enterica subsp. enterica serovar Enteritidis EC20090135.
KEGG pathway sena00562
Class: Metabolism > Carbohydrate metabolism
